Pathway: Fatty acid degradation - Brucella canis Oliveri
KEGG pathway bol00071
Organism: Brucella canis Oliveri (Prokaryotes > Bacteria > Alphaproteobacteria > Brucella)
Projected from a reference pathway through KEGG orthologs, so not all of it need apply to this organism.
Class: Metabolism > Lipid metabolism

beta-Oxidation (module M00087, partly present):
1) Palmitoyl-CoA => trans-Hexadec-2-enoyl-CoA. Palmitoyl-CoA + FAD <=> trans-Hexadec-2-enoyl-CoA + FADH2 (R01279, EC 1.3.8.7). Catalysed by acyl-CoA dehydrogenase: BCOUA_II0799.
2) trans-Hexadec-2-enoyl-CoA <=> (S)-3-Hydroxyhexadecanoyl-CoA. (S)-3-Hydroxyhexadecanoyl-CoA <=> trans-Hexadec-2-enoyl-CoA + H2O (R04738, EC 4.2.1.17). Catalysed by enoyl-CoA hydratase: BCOUA_I2184, BCOUA_II0222, BCOUA_II1087; 3-hydroxyacyl-CoA dehydrogenase / enoyl-CoA hydratase / 3-hydroxybutyryl-CoA epimerase: fadB (BCOUA_II0793).
3) (S)-3-Hydroxyhexadecanoyl-CoA <=> 3-Oxopalmitoyl-CoA. (S)-3-Hydroxyhexadecanoyl-CoA + NAD+ <=> 3-Oxopalmitoyl-CoA + NADH + H+ (R04737, EC 1.1.1.35). Catalysed by 3-hydroxyacyl-CoA dehydrogenase / enoyl-CoA hydratase / 3-hydroxybutyryl-CoA epimerase: fadB.
4) 3-Oxopalmitoyl-CoA <=> Tetradecanoyl-CoA + Acetyl-CoA. Reaction R03991. No gene is listed for this step.
5) Tetradecanoyl-CoA => trans-Tetradec-2-enoyl-CoA. Tetradecanoyl-CoA + FAD <=> trans-Tetradec-2-enoyl-CoA + FADH2 (R03990, EC 1.3.8.7). Catalysed by acyl-CoA dehydrogenase: BCOUA_II0799.
6) trans-Tetradec-2-enoyl-CoA <=> (S)-3-Hydroxytetradecanoyl-CoA. (S)-3-Hydroxytetradecanoyl-CoA <=> trans-Tetradec-2-enoyl-CoA + H2O (R04740, EC 4.2.1.17). Catalysed by enoyl-CoA hydratase: BCOUA_I2184, BCOUA_II0222, BCOUA_II1087; 3-hydroxyacyl-CoA dehydrogenase / enoyl-CoA hydratase / 3-hydroxybutyryl-CoA epimerase: fadB.
7) (S)-3-Hydroxytetradecanoyl-CoA <=> 3-Oxotetradecanoyl-CoA. (S)-3-Hydroxytetradecanoyl-CoA + NAD+ <=> 3-Oxotetradecanoyl-CoA + NADH (R04739, EC 1.1.1.35). Catalysed by 3-hydroxyacyl-CoA dehydrogenase / enoyl-CoA hydratase / 3-hydroxybutyryl-CoA epimerase: fadB.
8) 3-Oxotetradecanoyl-CoA <=> Lauroyl-CoA + Acetyl-CoA. Reaction R03858. No gene is listed for this step.
9) Lauroyl-CoA => 2-trans-Dodecenoyl-CoA. Lauroyl-CoA + FAD <=> 2-trans-Dodecenoyl-CoA + FADH2 (R03857, EC 1.3.8.7). Catalysed by acyl-CoA dehydrogenase: BCOUA_II0799.
10) 2-trans-Dodecenoyl-CoA <=> (S)-3-Hydroxydodecanoyl-CoA. (S)-3-Hydroxydodecanoyl-CoA <=> 2-trans-Dodecenoyl-CoA + H2O (R04170, EC 4.2.1.17). Catalysed by enoyl-CoA hydratase: BCOUA_I2184, BCOUA_II0222, BCOUA_II1087; 3-hydroxyacyl-CoA dehydrogenase / enoyl-CoA hydratase / 3-hydroxybutyryl-CoA epimerase: fadB.
11) (S)-3-Hydroxydodecanoyl-CoA <=> 3-Oxododecanoyl-CoA. (S)-3-Hydroxydodecanoyl-CoA + NAD+ <=> 3-Oxododecanoyl-CoA + NADH + H+ (R04741, EC 1.1.1.35). Catalysed by 3-hydroxyacyl-CoA dehydrogenase / enoyl-CoA hydratase / 3-hydroxybutyryl-CoA epimerase: fadB.
12) 3-Oxododecanoyl-CoA <=> Decanoyl-CoA + Acetyl-CoA. Reaction R04742. No gene is listed for this step.
13) Decanoyl-CoA => trans-Dec-2-enoyl-CoA. Decanoyl-CoA + FAD <=> trans-Dec-2-enoyl-CoA + FADH2 (R04754, EC 1.3.8.7). Catalysed by acyl-CoA dehydrogenase: BCOUA_II0799.
14) trans-Dec-2-enoyl-CoA <=> (S)-Hydroxydecanoyl-CoA. (S)-Hydroxydecanoyl-CoA <=> trans-Dec-2-enoyl-CoA + H2O (R04744, EC 4.2.1.17). Catalysed by enoyl-CoA hydratase: BCOUA_I2184, BCOUA_II0222, BCOUA_II1087; 3-hydroxyacyl-CoA dehydrogenase / enoyl-CoA hydratase / 3-hydroxybutyryl-CoA epimerase: fadB.
15) (S)-Hydroxydecanoyl-CoA <=> 3-Oxodecanoyl-CoA. Reaction R04743. No gene is listed for this step.
16) 3-Oxodecanoyl-CoA <=> Octanoyl-CoA + Acetyl-CoA. Reaction R03778. No gene is listed for this step.
17) Octanoyl-CoA => trans-Oct-2-enoyl-CoA. Octanoyl-CoA + FAD <=> trans-Oct-2-enoyl-CoA + FADH2 (R03777, EC 1.3.8.7). Catalysed by acyl-CoA dehydrogenase: BCOUA_II0799.
18) trans-Oct-2-enoyl-CoA <=> (S)-3-Hydroxyoctanoyl-CoA. (S)-3-Hydroxyoctanoyl-CoA <=> trans-Oct-2-enoyl-CoA + H2O (R04746, EC 4.2.1.17). Catalysed by enoyl-CoA hydratase: BCOUA_I2184, BCOUA_II0222, BCOUA_II1087; 3-hydroxyacyl-CoA dehydrogenase / enoyl-CoA hydratase / 3-hydroxybutyryl-CoA epimerase: fadB.
19) (S)-3-Hydroxyoctanoyl-CoA <=> 3-Oxooctanoyl-CoA. (S)-3-Hydroxyoctanoyl-CoA + NAD+ <=> 3-Oxooctanoyl-CoA + NADH + H+ (R04745, EC 1.1.1.35). Catalysed by 3-hydroxyacyl-CoA dehydrogenase / enoyl-CoA hydratase / 3-hydroxybutyryl-CoA epimerase: fadB.
20) 3-Oxooctanoyl-CoA <=> Hexanoyl-CoA + Acetyl-CoA. Reaction R04747. No gene is listed for this step.
21) Hexanoyl-CoA => trans-Hex-2-enoyl-CoA. Hexanoyl-CoA + FAD <=> trans-Hex-2-enoyl-CoA + FADH2 (R04751, EC 1.3.8.1, 1.3.8.7). Catalysed by butyryl-CoA dehydrogenase: BCOUA_II0447; acyl-CoA dehydrogenase: BCOUA_II0799.
22) trans-Hex-2-enoyl-CoA <=> (S)-Hydroxyhexanoyl-CoA. (S)-Hydroxyhexanoyl-CoA <=> trans-Hex-2-enoyl-CoA + H2O (R04749, EC 4.2.1.17). Catalysed by enoyl-CoA hydratase: BCOUA_I2184, BCOUA_II0222, BCOUA_II1087; 3-hydroxyacyl-CoA dehydrogenase / enoyl-CoA hydratase / 3-hydroxybutyryl-CoA epimerase: fadB.
23) (S)-Hydroxyhexanoyl-CoA <=> 3-Oxohexanoyl-CoA. (S)-Hydroxyhexanoyl-CoA + NAD+ <=> 3-Oxohexanoyl-CoA + NADH + H+ (R04748, EC 1.1.1.35). Catalysed by 3-hydroxyacyl-CoA dehydrogenase / enoyl-CoA hydratase / 3-hydroxybutyryl-CoA epimerase: fadB.
24) 3-Oxohexanoyl-CoA <=> Butanoyl-CoA + Acetyl-CoA. Acetyl-CoA + Butanoyl-CoA <=> CoA + 3-Oxohexanoyl-CoA (R01177, EC 2.3.1.9). Catalysed by acetyl-CoA C-acetyltransferase: phbA-1 (BCOUA_I1772), phbA-2 (BCOUA_II0448), BCOUA_II0794.
25) Butanoyl-CoA => Crotonoyl-CoA. Butanoyl-CoA + FAD <=> FADH2 + Crotonoyl-CoA (R01175, EC 1.3.8.1, 1.3.8.7). Catalysed by butyryl-CoA dehydrogenase: BCOUA_II0447; acyl-CoA dehydrogenase: BCOUA_II0799.
26) Crotonoyl-CoA <=> (S)-3-Hydroxybutanoyl-CoA. (S)-3-Hydroxybutanoyl-CoA <=> Crotonoyl-CoA + H2O (R03026, EC 4.2.1.17). Catalysed by enoyl-CoA hydratase: BCOUA_I2184, BCOUA_II0222, BCOUA_II1087; 3-hydroxyacyl-CoA dehydrogenase / enoyl-CoA hydratase / 3-hydroxybutyryl-CoA epimerase: fadB.
27) (S)-3-Hydroxybutanoyl-CoA <=> Acetoacetyl-CoA. (S)-3-Hydroxybutanoyl-CoA + NAD+ <=> Acetoacetyl-CoA + NADH + H+ (R01975, EC 1.1.1.35). Catalysed by 3-hydroxyacyl-CoA dehydrogenase / enoyl-CoA hydratase / 3-hydroxybutyryl-CoA epimerase: fadB.
28) Acetoacetyl-CoA <=> Acetyl-CoA. 2 Acetyl-CoA <=> CoA + Acetoacetyl-CoA (R00238, EC 2.3.1.9). Catalysed by acetyl-CoA C-acetyltransferase: phbA-1, phbA-2, BCOUA_II0794.

Further reactions:
- Hexadecanoic acid <=> Palmitoyl-CoA. ATP + Hexadecanoic acid + CoA <=> AMP + Palmitoyl-CoA + Diphosphate (R01280, EC 6.2.1.3). Catalysed by long-chain-fatty-acid---CoA ligase: fadD (BCOUA_I0289).
- (S)-3-Hydroxybutanoyl-CoA <=> (R)-3-Hydroxybutanoyl-CoA (R03276, EC 5.1.2.3). Catalysed by 3-hydroxyacyl-CoA dehydrogenase / enoyl-CoA hydratase / 3-hydroxybutyryl-CoA epimerase: fadB.
- Glutaryl-CoA => Crotonoyl-CoA. Glutaryl-CoA + FAD <=> FADH2 + Crotonoyl-CoA + CO2 (R02487, EC 1.3.8.6). Catalysed by glutaryl-CoA dehydrogenase: BCOUA_I1085.
- Primary alcohol <=> Aldehyde. Primary alcohol + NAD+ <=> Aldehyde + NADH + H+ (R00623, EC 1.1.1.1). Catalysed by S-(hydroxymethyl)glutathione dehydrogenase / alcohol dehydrogenase: BCOUA_I0130; alcohol dehydrogenase, propanol-preferring: BCOUA_I0203, BCOUA_I1061.
- Aldehyde <=> Fatty acid. Aldehyde + NAD+ + H2O <=> Fatty acid + NADH + H+ (R00631, EC 1.2.1.3). Catalysed by aldehyde dehydrogenase (NAD+): BCOUA_II0673, BCOUA_II1014.
- Oxidized rubredoxin => Reduced rubredoxin. 2 Reduced rubredoxin + NAD+ + H+ <=> 2 Oxidized rubredoxin + NADH (R02000, EC 1.18.1.3). Catalysed by 3-phenylpropionate/trans-cinnamate dioxygenase ferredoxin reductase component: BCOUA_II0729.

Modules complete in this genome:
- beta-Oxidation, acyl-CoA synthesis (M00086)
